One subsystem of 262209.27 (emmamglass/ProbioticsAndWomensHealth), a genome-scale metabolic model of Janibacter melonis: 14 reactions and 12 genes.
The model file names no subsystems; reactions are grouped by the subsystem or pathway that their identifiers have in BiGG, VMH, KEGG or MetaCyc, so a group may be only a fragment of its pathway.
The model names genes by KEGG entries, such as ahg:AHOG_18560. These are probably homologs, not this organism's own genes.

reaction | equation | compartment | EC | gene rule | PMID
CoA:apo-[acyl-carrier-protein] pantetheinephosphotransferase | apo-ACP + CoA <=> ACP + Adenosine 3-5-bisphosphate | cytosol | 2.7.8.-, 2.7.8.7 | ahg:AHOG_18560 or jme:EEW87_004705 | -
Acetolactate Synthase | 2 Pyruvate + H+ => CO2 + ALCTT | cytosol | 2.2.1.6 | jme:EEW87_010240 or jme:EEW87_010235 | -
2,3-Dihydroxy-3-Methylbutanoate:Nadp+ Oxidoreductase (Isomerizing) | ALCTT + NADPH + H+ <=> 2,3-Dihydroxy-isovalerate + NADP | cytosol | 1.1.1.86 | jme:EEW87_010230 | -
2,3-Dihydroxy-3-methylbutanoate hydro-lyase | 2,3-Dihydroxy-isovalerate => H2O + 3-Methyl-2-oxobutanoate | cytosol | 4.2.1.9 | jme:EEW87_010210 | -
3-CH3-2-OXOBUTANOATE-OH-CH3-XFER-RXN | H2O + 3-Methyl-2-oxobutanoate + 5-10-Methylenetetrahydrofolate <=> 2-Dehydropantoate + Tetrahydrofolate | cytosol | 2.1.2.11 | jme:EEW87_006090 | -
(R)-Pantoate:NADP+ 2-oxidoreductase | NADP + Pantoate <=> NADPH + H+ + 2-Dehydropantoate | cytosol | 1.1.1.169 | jme:EEW87_001215 | -
ATP:pantothenate 4'-phosphotransferase | Pantetheine + ATP <=> Phosphopantetheine + ADP + H+ | cytosol | 2.7.1.33, 2.7.1.34 | jme:EEW87_003225 | -
Pantetheine-Phosphate Adenylyltransferase | ATP + Phosphopantetheine => Dephospho-CoA + PPi | cytosol | 2.7.7.3 | jme:EEW87_010060 | -
Dephospho-Coa Kinase | ATP + Dephospho-CoA => ADP + CoA + H+ | cytosol | 2.7.1.24 | mtem:GCE86_16215 | -
ATP:pantothenate 4'-phosphotransferase | ATP + PAN <=> ADP + H+ + 4-phosphopantothenate | cytosol | 2.7.1.33 | jme:EEW87_003225 | -
(R)-4'-Phosphopantothenate:L-Cysteine Ligase | 4-phosphopantothenate + CTP + L-Cysteine => PPi + CMP + 2 H+ + (R)-4'-Phosphopantothenoyl-L-cysteine | cytosol | 6.3.2.5 | jme:EEW87_006575 | -
N-[(R)-4'-Phosphopantothenoyl]-L-cysteine carboxy-lyase | (R)-4'-Phosphopantothenoyl-L-cysteine + H+ => Phosphopantetheine + CO2 | cytosol | 4.1.1.36 | jme:EEW87_006575 | -
ATP:pantothenate 4'-phosphotransferase | N-Pantothenoylcysteine + ATP <=> ADP + H+ + (R)-4'-Phosphopantothenoyl-L-cysteine | cytosol | 2.7.1.33 | jme:EEW87_003225 | -
Pantothenate amidohydrolase | H2O + PAN <=> beta-Alanine + Pantoate | cytosol | 3.5.1.22 | - | -

Genes: jme:EEW87_006575, jme:EEW87_006090, jme:EEW87_010230, ahg:AHOG_18560, jme:EEW87_004705, jme:EEW87_010060, jme:EEW87_010240, jme:EEW87_010235, jme:EEW87_003225, jme:EEW87_010210, mtem:GCE86_16215, jme:EEW87_001215

Subsystem: Pantothenate and CoA biosynthesis